acetylene degradation in an organism or community that the file does not name
Subsystem of filtered-Reactions.tbl (DriesClose/Validation-PaRMMoSaHN), a genome-scale metabolic model of an organism or community that the file does not name. It holds 19 reactions and 10 genes.

1. acetyl-CoA:phosphate acetyltransferase, EC 2.3.1.8
   Phosphate + Acetyl-CoA <=> CoA + Acetylphosphate  (cytosol)
   Genes: BPNJPA_08640

2. ATP:acetate phosphotransferase, EC 2.7.2.1
   ATP + Acetate <=> ADP + Acetylphosphate  (cytosol)
   Genes: BPNJPA_08635

3. Ethanol:NAD+ oxidoreductase, EC 1.1.1.1
   NAD + Ethanol <=> H+ + NADH + Acetaldehyde  (cytosol)
   Genes: BPNJPA_00800

4. Glycerol:NAD+ oxidoreductase, EC 1.1.1.1
   NAD + Glycerol <=> H+ + NADH + D-Glyceraldehyde  (cytosol)
   Genes: BPNJPA_00280 or BPNJPA_00800 or BPNJPA_09320 or BPNJPA_12300

5. Retinol:NAD+ oxidoreductase, EC 1.1.1.1
   NAD + Retinol <=> H+ + NADH + Retinal  (cytosol)
   Genes: BPNJPA_00800

6. Propane-1,3-diol:NAD+ 1-oxidoreductase, EC 1.1.1.1
   H+ + NADH + Propanal <=> NAD + Optal  (cytosol)
   Genes: BPNJPA_00800 or BPNJPA_01710 or BPNJPA_01715 or BPNJPA_07535 or BPNJPA_14555

7. Phenylethylalcohol:NAD+ oxidoreductase, EC 1.1.1.1
   NAD + 2-phenylethanol <=> H+ + NADH + alpha-Tolualdehyde  (cytosol)
   Genes: BPNJPA_00800

8. 4-Hydroxyphenylethanol:NAD+ oxidoreductase, EC 1.1.1.1
   NAD + Tyrosol <=> H+ + NADH + 4-Hydroxyphenylacetaldehyde  (cytosol)
   Genes: BPNJPA_00800

9. rxn03282, EC 1.1.1.1
   NAD + 5beta-Cholestane-3alpha,7alpha,26-triol <=> H+ + NADH + 3alpha,7alpha-Dihydroxy-5beta-cholestan-26-al  (cytosol)
   Genes: BPNJPA_00800

10. 3,4-Dihydroxyphenylethyleneglycol:NAD+ oxidoreductase, EC 1.1.1.1
   NAD + 3,4-Dihydroxyphenylethyleneglycol <=> H+ + NADH + 3,4-Dihydroxymandelaldehyde  (cytosol)
   Genes: BPNJPA_00800

11. 3-Methylbutanol:NAD(P) oxidoreductase, EC 1.1.1.1
   NAD + Isoamyl alcohol <=> H+ + NADH + 3-Methylbutanal  (cytosol)
   Genes: BPNJPA_00800

12. 1-hydroxymethylnaphthalene:NAD+ oxidoreductase, EC 1.1.1.1
   NAD + 1-Naphthalenemethanol <=> H+ + NADH + 1-Naphthaldehyde  (cytosol)
   Genes: BPNJPA_00800

13. (2-naphthyl)methanol:NAD+ oxidoreductase, EC 1.1.1.1
   NAD + (2-Naphthyl)methanol <=> H+ + NADH + 2-Naphthaldehyde  (cytosol)
   Genes: BPNJPA_00800

14. Trichloroethanol:NAD+ oxidoreductase, EC 1.1.1.1
   H+ + NADH + Chloral hydrate => H2O + NAD + Trichloroethanol  (cytosol)
   Genes: BPNJPA_00800

15. alcophosphamide:NAD+ oxidoreductase, EC 1.1.1.1
   H+ + NADH + Aldophosphamide <=> NAD + Alcophosphamide  (cytosol)
   Genes: BPNJPA_00800

16. 2-phenyl-1,3-propanediol monocarbamate:NAD+ oxidoreductase, EC 1.1.1.1
   NAD + 2-Phenyl-1,3-propanediol monocarbamate <=> H+ + NADH + 3-Carbamoyl-2-phenylpropionaldehyde  (cytosol)
   Genes: BPNJPA_00800

17. 4-hydroxy-5-phenyltetrahydro-1,3-oxazin-2-one:NAD+ oxidoreductase, EC 1.1.1.1
   NAD + 4-Hydroxy-5-phenyltetrahydro-1,3-oxazin-2-one <=> H+ + NADH + 5-Phenyl-1,3-oxazinane-2,4-dione  (cytosol)
   Genes: BPNJPA_00800

18. trans-3-Chloro-2-propene-1-ol:NAD+ oxidoreductase, EC 1.1.1.1
   NAD + trans-3-Chloro-2-propene-1-ol <=> H+ + NADH + 3-Chloroallyl aldehyde  (cytosol)
   Genes: BPNJPA_00800

19. cis-3-Chloro-2-propene-1-ol:NAD+ oxidoreductase, EC 1.1.1.1
   NAD + cis-3-Chloro-2-propene-1-ol <=> H+ + NADH + cis-3-Chloroallyl aldehyde  (cytosol)
   Genes: BPNJPA_00800